Fatty acid elongation in Lactobacillus crispatus
Subsystem of Lactobacillus crispatus CTV-05 (Tjmoutinho/Lactobacillus), a genome-scale metabolic model of Lactobacillus crispatus. It holds 6 reactions and 1 gene.
The model file names no subsystems; reactions are grouped by the subsystem or pathway that their identifiers have in BiGG, VMH, KEGG or MetaCyc, so a group may be only a fragment of its pathway.

- Acetyl-CoA + Hexanoyl-CoA ⇌ CoA + 3-Oxooctanoyl-CoA in the cytosol. Hexanoyl-CoA:acetyl-CoA C-acyltransferase (EC 2.3.1.16), encoded by 440496_._3_._peg_._1148.
- Acetyl-CoA + Octanoyl-CoA ⇌ CoA + 3-Oxodecanoyl-CoA in the cytosol. Octanoyl-CoA:acetyl-CoA C-acyltransferase (EC 2.3.1.16), encoded by 440496_._3_._peg_._1148.
- Acetyl-CoA + Myristoyl-CoA ⇌ CoA + 3-Oxopalmitoyl-CoA in the cytosol. myristoyl-CoA:acetylCoA C-myristoyltransferase (EC 2.3.1.155, 2.3.1.16), encoded by 440496_._3_._peg_._1148.
- Acetyl-CoA + Decanoyl-CoA ⇌ CoA + 3-Oxododecanoyl-CoA in the cytosol. Decanoyl-CoA:acetyl-CoA C-acyltransferase (EC 2.3.1.16), encoded by 440496_._3_._peg_._1148.
- Acetyl-CoA + Butyryl-CoA ⇌ CoA + 3-Oxohexanoyl-CoA in the cytosol. butanoyl-CoA:acetyl-CoA C-butanoyltransferase (EC 2.3.1.16, 2.3.1.9), encoded by 440496_._3_._peg_._1148 or 440496_._3_._peg_._1148.
- Acetyl-CoA + Lauroyl-CoA ⇌ CoA + 3-Oxotetradecanoyl-CoA in the cytosol. Lauroyl-CoA:acetyl-CoA C-acyltransferase (EC 2.3.1.16), encoded by 440496_._3_._peg_._1148.